Pyruvate metabolism in an organism or community that the file does not name
Subsystem of PR_LR_Cellulose (itsamit/BovineGut), a genome-scale metabolic model of an organism or community that the file does not name. It holds 11 reactions and 17 genes.
The model file names no subsystems; reactions are grouped by the subsystem or pathway that their identifiers have in BiGG, VMH, KEGG or MetaCyc, so a group may be only a fragment of its pathway.

reaction | equation | compartment | EC | gene rule | PMID
Lactate ferricytochrome c 2 oxidoreductase | 2 Cytochrome c3+ + D-Lactate <=> 2 Cytochrome c2+ + Pyruvate + 2 H+ | c0lr | 1.1.2.4 | fig|6666666.1104740.peg.813 | -
Lactate NAD plus oxidoreductase | NAD + D-Lactate <=> NADH + Pyruvate + H+ | c0lr | 1.1.1.28 | fig|6666666.1104740.peg.813 or fig|6666666.1104740.peg.813 | -
(S)-Lactate:ferricytochrome-c 2-oxidoreductase | 2 Cytochrome c3+ + L-Lactate <=> Pyruvate + 2 H+ + 2 Cytochrome c2+ | c0lr | 1.1.2.3 | fig|6666666.1104740.peg.1623 or fig|6666666.1104740.peg.2034 | -
Acetyl-CoA:formate C-acetyltransferase | Acetyl-CoA + Formate <=> CoA + Pyruvate | c0lr | 2.3.1.54 | fig|6666666.1104740.peg.558 or fig|6666666.1104740.peg.557 | -
oxaloacetate carboxy lyase pyruvate forming | Oxaloacetate + H+ => CO2 + Pyruvate | c0lr | 1.1.1.38, 1.1.1.40, 4.1.1.112 | fig|6666666.1104740.peg.1286 | -
oxaloacetate carboxy lyase pyruvate forming | Oxaloacetate + H+ => CO2 + Pyruvate | c0pr | 1.1.1.38, 1.1.1.40, 4.1.1.112 | fig|6666666.670881.peg.1733 | -
ATP:pyruvate,water phosphotransferase | H2O + ATP + Pyruvate => Phosphate + AMP + Phosphoenolpyruvate + 3 H+ | c0pr | 2.7.9.2 | fig|6666666.670881.peg.2180 | -
ATP pyruvate phosphate phosphotransferase | ATP + Phosphate + Pyruvate <=> PPi + AMP + Phosphoenolpyruvate + 2 H+ | c0pr | 2.7.9.1 | fig|6666666.670881.peg.1590 | -
Acetyl-CoA:formate C-acetyltransferase | Acetyl-CoA + Formate <=> CoA + Pyruvate | c0pr | 2.3.1.54 | fig|6666666.670881.peg.1312 or fig|6666666.670881.peg.1615 or fig|6666666.670881.peg.134 or fig|6666666.670881.peg.1313 or fig|6666666.670881.peg.1614 | -
(S)-Malate:NADP+ oxidoreductase(oxaloacetate-decarboxylating) | NADP + L-Malate => NADPH + CO2 + Pyruvate | c0pr | 1.1.1.40 | fig|6666666.670881.peg.1281 or fig|6666666.670881.peg.1282 | -
S lactate acetaldehyde lyase formate forming | L-Lactate <=> Formate + Acetaldehyde | c0pr | 4.1.2.36 | fig|6666666.670881.peg.2600 | -

Genes: fig|6666666.1104740.peg.813, fig|6666666.1104740.peg.1286, fig|6666666.1104740.peg.1623, fig|6666666.1104740.peg.2034, fig|6666666.1104740.peg.558, fig|6666666.1104740.peg.557, fig|6666666.670881.peg.2180, fig|6666666.670881.peg.1733, fig|6666666.670881.peg.1590, fig|6666666.670881.peg.1281, fig|6666666.670881.peg.1282, fig|6666666.670881.peg.2600, fig|6666666.670881.peg.1312, fig|6666666.670881.peg.1615, fig|6666666.670881.peg.134, fig|6666666.670881.peg.1313, fig|6666666.670881.peg.1614